One subsystem of Salmonella_typhimurium_LT2_SEED_model (yw595/SEED), a genome-scale metabolic model of Salmonella enterica subsp. enterica serovar Typhimurium str. LT2: 4 reactions and 5 genes.

1. dTTP:alpha-D-glucose-1-phosphate thymidylyltransferase, EC 2.7.7.33
   Glucose-1-phosphate + TTP <-> PPi + dTDPglucose  (cytosol)
   Genes: peg.2020

2. dTDPglucose 4,6-hydro-lyase, EC 4.2.1.46
   dTDPglucose -> H2O + dTDP-4-oxo-6-deoxy-D-glucose  (cytosol)
   Genes: (peg.2022) or (peg.3786)

3. dTDP-4-dehydro-6-deoxy-D-glucose 3,5-epimerase, EC 5.1.3.13
   dTDP-4-oxo-6-deoxy-D-glucose <-> dTDP-4-oxo-L-rhamnose  (cytosol)
   Genes: peg.2019

4. dTDP-6-deoxy-L-mannose:NADP+ 4-oxidoreductase, EC 1.1.1.133
   NADP + dTDP-rhamnose <-> NADPH + H+ + dTDP-4-oxo-L-rhamnose  (cytosol)
   Genes: peg.2021

Genes: peg.2020, peg.2022, peg.3786, peg.2019, peg.2021

Subsystem: dTDP-rhamnose synthesis